Cardiolipin Biosynthesis CL(16:1(8Z)/16:0/16:1(8Z)/16:1(8Z)) (SMP0209267)

Organism: Homo sapiens
Category: Metabolic

Description:
Cardiolipin (CL) is an important component of the inner mitochondrial membrane where it constitutes about 20% of the total lipid composition. It is essential for the optimal function of numerous enzymes that are involved in mitochondrial energy metabolism (Wikipedia). Cardiolipin biosynthesis occurs mainly in the mitochondria, but there also exists an alternative synthesis route for CDP-diacylglycerol that takes place in the endoplasmic reticulum. This second route may supplement this pathway. All membrane-localized enzymes are coloured dark green in the image. First, dihydroxyacetone phosphate (or glycerone phosphate) from glycolysis is used by the cytosolic enzyme glycerol-3-phosphate dehydrogenase [NAD(+)] to synthesize sn-glycerol 3-phosphate. Second, the mitochondrial outer membrane enzyme glycerol-3-phosphate acyltransferase esterifies an acyl-group to the sn-1 position of sn-glycerol 3-phosphate to form 1-acyl-sn-glycerol 3-phosphate (lysophosphatidic acid or LPA). Third, the enzyme 1-acyl-sn-glycerol-3-phosphate acyltransferase converts LPA into phosphatidic acid (PA or 1,2-diacyl-sn-glycerol 3-phosphate) by esterifying an acyl-group to the sn-2 position of the glycerol backbone. PA is then transferred to the inner mitochondrial membrane to continue cardiolipin synthesis. Fourth, magnesium-dependent phosphatidate cytidylyltransferase catalyzes the conversion of PA into CDP-diacylglycerol. Fifth, CDP-diacylglycerol--glycerol-3-phosphate 3-phosphatidyltransferase synthesizes phosphatidylglycerophosphate (PGP). Sixth, phosphatidylglycerophosphatase and protein-tyrosine phosphatase dephosphorylates PGP to form phosphatidylglycerol (PG). Last, cardiolipin synthase catalyzes the synthesis of cardiolipin by transferring a phosphatidyl group from a second CDP-diacylglycerol to PG. It requires a divalent metal cation cofactor.

References:
PMID 16678169, PMID 21173190, PMID 22409430, PMID 16460752, PMID 24549054, PMID 7772607, PMID 14702039, PMID 17974005